Biotin metabolism in Mycobacterium abscessus 9808
Subsystem of AGORA2 Mycobacterium abscessus 9808, a genome-scale metabolic model of Mycobacterium abscessus 9808, version 2.01. It holds 7 reactions and 5 genes.
Reactions are grouped by the subsystem they have in other AGORA2 strains.

- L-alanine + proton + Pimeloyl-CoA ⇌ 8-Amino-7-oxononanoate + Carbon dioxide + Coenzyme A in the cytoplasm. 8-amino-7-oxononanoate synthase (EC 2.3.1.47), no gene assigned.
- 8-Amino-7-oxononanoate + S-Adenosyl-L-methionine ⇌ S-Adenosyl-4-methylthio-2-oxobutanoate + 7,8-Diaminononanoate in the cytoplasm. adenosylmethionine-8-amino-7-oxononanoate transaminase (EC 2.6.1.62), encoded by 1246644.3.3462.peg.
- ATP + Carbon dioxide + 7,8-Diaminononanoate → ADP + Dethiobiotin + 3 proton + hydrogenphosphate in the cytoplasm. dethiobiotin synthase (EC 6.3.3.3), encoded by 1246644.3.3460.peg.
- S-Adenosyl-L-methionine + Dethiobiotin + Sulfur → Biotin + 5-Deoxyadenosine + proton + L-methionine in the cytoplasm. Biotin synthase (EC 2.8.1.6), encoded by 1246644.3.3458.peg.
- d-biotin d-sulfoxide + proton + Nicotinamide adenine dinucleotide - reduced → Biotin + Water + Nicotinamide adenine dinucleotide in the cytoplasm. Biotin sulfoxide reductase (EC 1.-.-.-), encoded by D498_RS0123735.
- d-biotin d-sulfoxide + proton + Nicotinamide adenine dinucleotide phosphate - reduced → Biotin + Water + Nicotinamide adenine dinucleotide phosphate in the cytoplasm. Biotin sulfoxide reductase (EC 1.-.-.-), encoded by D498_RS0123735.
- Holocarboxylase (biotin covalent bound to Lys residue of apoC) + ATP + Bicarbonate ⇌ ADP + Carboxybiotin-carboxyl-carrier protein + proton + hydrogenphosphate in the cytoplasm. biotin-carboxyl-carrier-protein:carbon-dioxide ligase (ADP-forming) (EC 6.3.4.14), encoded by D498_RS0120230 and unknown genes and D498_RS0120230.

Genes: 1246644.3.3462.peg, D498_RS0123735, D498_RS0120230, 1246644.3.3458.peg, 1246644.3.3460.peg